Gut microbiome atlas model msp_0017: Pyruvate metabolism
Organism: Roseburia intestinalis (metagenomic species pangenome msp_0017)
12 reactions.
The model file names no subsystems; reactions are grouped by the subsystem or pathway that their identifiers have in BiGG, VMH, KEGG or MetaCyc, so a group may be only a fragment of its pathway.

- 2 Cytochrome c3+ + L-Lactate => Pyruvate + 2 H+ + 2 Cytochrome c2+ in the cytosol. (S)-Lactate:ferricytochrome-c 2-oxidoreductase (EC 1.1.2.3), no gene assigned.
- H2O + ATP + Pyruvate => Phosphate + AMP + Phosphoenolpyruvate + H+ in the cytosol. ATP:pyruvate,water phosphotransferase (EC 2.7.9.2), no gene assigned.
- PPi + AMP + Phosphoenolpyruvate => ATP + Phosphate + Pyruvate + H+ in the cytosol. ATP:pyruvate,orthophosphate phosphotransferase (EC 2.7.9.1), no gene assigned.
- CoA + Pyruvate => Acetyl-CoA + Formate in the cytosol. Acetyl-CoA:formate C-acetyltransferase (EC 2.3.1.54), no gene assigned.
- Acetyl-CoA + Propionate <=> Acetate + Propionyl-CoA in the cytosol. Acetyl-CoA:propanoate CoA-transferase (EC 2.8.3.1), no gene assigned.
- NAD + L-Malate <=> NADH + CO2 + Pyruvate in the cytosol. (S)-Malate:NADP+ oxidoreductase(oxaloacetate-decarboxylating) (EC 1.1.1.38, 1.1.1.39, 1.1.1.40, 4.1.1.3), no gene assigned.
- NADP + L-Malate <=> NADPH + CO2 + Pyruvate in the cytosol. (S)-Malate:NADP+ oxidoreductase(oxaloacetate-decarboxylating) (EC 1.1.1.38, 1.1.1.39, 1.1.1.40, 4.1.1.3), no gene assigned.
- Phosphoenolpyruvate + NDP => Pyruvate + NTP in the cytosol. NTP:pyruvate O2-phosphotransferase (EC 2.7.1.40), no gene assigned.
- Oxaloacetate + H+ => CO2 + Pyruvate in the cytosol. Oxaloacetate carboxy-lyase (EC 4.1.1.3), no gene assigned.
- H2O + Acetylphosphate => Phosphate + Acetate + 2 H+ in the cytosol. Acetyl phosphate phosphohydrolase (EC 3.6.1.7), no gene assigned.
- H2O + (R)-S-Lactoylglutathione => GSH + H+ + D-Lactate in the cytosol. S-(2-Hydroxyacyl)glutathione hydrolase (EC 3.1.2.6), no gene assigned.
- (R)-S-Lactoylglutathione => GSH + 2-Oxopropanal in the cytosol. (R)-S-Lactoylglutathione methylglyoxal-lyase (isomerizing) (EC 4.4.1.5), no gene assigned.